acIB-AMD-6_SEED_model (celawson87/reverseEcology): Purine metabolism
Organism: an organism or community that the file does not name
17 reactions and 5 genes.
The model file names no subsystems; reactions are grouped by the subsystem or pathway that their identifiers have in BiGG, VMH, KEGG or MetaCyc, so a group may be only a fragment of its pathway.

reaction | equation | compartment | EC | gene rule | PMID
Deoxyguanosine:orthophosphate ribosyltransferase | H+ + Phosphate + Deoxyguanosine <-> Guanine + deoxyribose-1-phosphate | cytosol_0 | 2.4.2.4 | acIB-AMD-6_CDS_36 | -
guanosine:orthophosphate ribosyltransferase | H+ + Phosphate + Guanosine <-> Ribose 1-phosphate + Guanine | cytosol_0 | 2.4.2.15 | acIB-AMD-6_CDS_36 | -
Xanthosine:orthophosphate ribosyltransferase | H+ + Xanthosine + Phosphate <-> Ribose 1-phosphate + XAN | cytosol_0 | 2.4.2.1 | acIB-AMD-6_CDS_36 | -
Adenosine:orthophosphate ribosyltransferase | H+ + Adenosine + Phosphate <-> Ribose 1-phosphate + Adenine | cytosol_0 | 2.4.2.1 | acIB-AMD-6_CDS_36 | -
AMP:pyrophosphate phosphoribosyltransferase | Adenine + PRPP -> AMP + PPi | cytosol_0 | 2.4.2.7 | acIB-AMD-6_CDS_459 or acIB-AMD-6_CDS_277 | -
Deoxyadenosine:orthophosphate ribosyltransferase | Deoxyadenosine + H+ + Phosphate <-> Adenine + deoxyribose-1-phosphate | cytosol_0 | 2.4.2.4 | acIB-AMD-6_CDS_36 | -
Deoxyinosine:orthophosphate ribosyltransferase | H+ + Deoxyinosine + Phosphate <-> HYXN + deoxyribose-1-phosphate | cytosol_0 | 2.4.2.4 | acIB-AMD-6_CDS_36 | -
inosine:orthophosphate ribosyltransferase | Inosine + H+ + Phosphate <-> Ribose 1-phosphate + HYXN | cytosol_0 | 2.4.2.15 | acIB-AMD-6_CDS_36 | -
Deoxyadenosine aminohydrolase | Deoxyadenosine + H+ + H2O -> NH3 + Deoxyinosine | cytosol_0 | 3.5.4.4 | acIB-AMD-6_CDS_42 | -
ATP:nucleoside-diphosphate phosphatransferase | ATP + dADP <-> dATP + ADP | cytosol_0 | 2.7.4.6 | acIB-AMD-6_CDS_524 | -
Adenosine aminohydrolase | H+ + H2O + Adenosine -> Inosine + NH3 | cytosol_0 | 3.5.4.4 | acIB-AMD-6_CDS_42 | -
ATP:nucleoside-diphosphate phosphatransferase | ATP + IDP <-> ITP + ADP | cytosol_0 | 2.7.4.6 | acIB-AMD-6_CDS_524 | -
ATP:nucleoside-diphosphate phosphatransferase | ATP + dGDP <-> dGTP + ADP | cytosol_0 | 2.7.4.6 | acIB-AMD-6_CDS_524 | -
ATP:nucleoside-diphosphate phosphatransferase | ATP + GDP <-> GTP + ADP | cytosol_0 | 2.7.4.6 | acIB-AMD-6_CDS_524 | -
ATP phosphohydrolase (protein-secreting) | ATP + H2O -> H+ + Phosphate + ADP | cytosol_0 | 3.6.3.50 | unknown gene | -
rxn04457 | H+ + 5-Hydroxy-2-oxo-4-ureido-2,5-dihydro-1H-imidazole-5-carboxylate -> CO2 + (R)-Allantoin | cytosol_0 | - | unknown gene | -
rxn04456 | H+ + 5-Hydroxy-2-oxo-4-ureido-2,5-dihydro-1H-imidazole-5-carboxylate -> Allantoin + CO2 | cytosol_0 | 4.1.1.- | unknown gene | -

Genes: acIB-AMD-6_CDS_36, acIB-AMD-6_CDS_42, acIB-AMD-6_CDS_524, acIB-AMD-6_CDS_459, acIB-AMD-6_CDS_277